339862.0 (lanl/friendlyNets): Exchange and demand reactions
Organism: Desulfosporosinus youngiae
90 reactions.

Boundary reactions, extracellular space, both ways: H+; Fumarate; Succinate; L-methionine R-oxide; Pb; ARSENOBETAINE; PPi; Cd2+; Cbl; Ca2+; Cu2+; L-Leucine; Cys-Gly; NH3; Ni2+; hexanesulfonate; K+; Phosphate; L-Methionine; Zn2+; L-Isoleucine; ethanesulfonate; Taurine; Spermidine; PAN; Na+; D-Methionine; Gly-Cys; Putrescine; XAN; Allantoin; Citrate; fe3; Heme; Cytosine; Molybdate; L-Malate; Thiamin; Fe2+; Maltose; L-Lactate; Isethionate; butanesulfonate; Ectoine; Formate; Co2+; BET; Phosphonate; Mn2+; L-Methionine S-oxide; 2-Oxoglutarate; Hg2+; L-Cysteate; Fe(III)dicitrate; MOPS; Sulfoacetate; Mg; Sulfate; BIOT; Vitamin B12; Choline; L-Valine; methanesulfonate; Uracil; L-Glutamine; CELB; Carnitine; gamma-butyrobetaine; L-Lysine; tungstate; Calomide; Ala-Ala; LITHIUM ION; H2O; O2; Methanol; CO2; Enterobactin; Fe-enterochlin.

Boundary reactions, cytosol, leaves the system: Biomass; glycogen(n-1); S-Adenosyl-4-methylthio-2-oxobutanoate.

Boundary reactions, extracellular space, enters the system: NADP; Deoxyadenosine; Folate; Nicotinamide ribonucleotide; CoA; Cl-; 1,2-Diacyl-sn-glycerol dioctadecanoyl.

Boundary reactions, extracellular space, leaves the system: 7-8-Diaminononanoate.